One subsystem of AGORA2 Escherichia coli 2726950, a genome-scale metabolic model of Escherichia coli 2726950, version 2.01: 6 reactions and 8 genes.

reaction | equation | compartment | EC | gene rule | PMID
Carnityl-CoA dehydratse | L-Carnitinyl-CoA <-> crotonobetainyl-CoA + Water | cytosol | 4.2.1.149 | EC2726950_RS01640 or WP_000004397.1 | -
2,3-dihydroxybenzoate adenylate synthase | 2,3-Dihydroxybenzoate + ATP + proton -> (2,3-Dihydroxybenzoyl)adenylate + Diphosphate | cytosol | 2.7.7.58 | EC2726950_RS04595 | -
Protein arginine iminohydrolase | L-Arginyl-Protein + Water + proton <-> Ammonium + Protein L-citrulline | cytosol | - | EC2726950_RS04270 | -
NADPH protein-disulfide oxidoreductase | Nicotinamide adenine dinucleotide phosphate + Protein dithiol <-> proton + Nicotinamide adenine dinucleotide phosphate - reduced + Protein disulfide | cytosol | - | EC2726950_RS24150 | -
triphosphoribosyl-dephospho-CoA synthase | ATP + Dephospho-CoA + proton <-> Adenine + 2-(5-triphosphoribosyl)-3-dephospho-CoA | cytosol | - | EC2726950_RS15225 or WP_001295473.1 | -
Peptide-methionine thioredoxin-disulfide S-oxidoreductase | Water + Peptide-L-methionine + Oxidized thioredoxin <-> Peptide-L-methionine (R)-S-oxide + Reduced thioredoxin | cytosol | - | EC2726950_RS11215 | -

Genes: EC2726950_RS01640, WP_000004397.1, EC2726950_RS04595, EC2726950_RS04270, EC2726950_RS24150, EC2726950_RS15225, WP_001295473.1, EC2726950_RS11215

Subsystem: Others